Thiamine metabolism in Limosilactobacillus reuteri
Subsystem of Lactobacillus reuteri strain LR0 (Tjmoutinho/Lactobacillus), a genome-scale metabolic model of Limosilactobacillus reuteri. It holds 8 reactions and 8 genes.
The model file names no subsystems; reactions are grouped by the subsystem or pathway that their identifiers have in BiGG, VMH, KEGG or MetaCyc, so a group may be only a fragment of its pathway.

1. ATP:thiamine diphosphotransferase (rxn00440_c), EC 2.7.6.2
   ATP + Thiamin ⇌ AMP + TPP + H+  (cytosol)
   Genes: 1598_._311_._peg_._1350

2. ATP:thiamin-phosphate phosphotransferase (rxn00438_c), EC 2.7.4.16
   ATP + H+ + Thiamine phosphate ⇌ ADP + TPP  (cytosol)
   Genes: 1598_._311_._peg_._1859

3. Thiamin hydrolase (rxn01537_c), EC 3.5.99.2
   H2O + Thiamin → H+ + Toxopyrimidine + 4-Methyl-5--2-hydroxyethyl-thiazole  (cytosol)
   Genes: 1598_._311_._peg_._1091

4. ATP:4-amino-5-hydroxymethyl-2-methylpyrimidine 5-phosphotransferase (rxn02484_c), EC 2.7.1.49
   ATP + Toxopyrimidine ⇌ ADP + H+ + 4-Amino-5-phosphomethyl-2-methylpyrimidine  (cytosol)
   Genes: 1598_._311_._peg_._1315 or 1598_._311_._peg_._327

5. ATP:4-amino-2-methyl-5-phosphomethylpyrimidine phosphotransferase (rxn03108_c), EC 2.7.4.7
   ATP + H+ + 4-Amino-5-phosphomethyl-2-methylpyrimidine ⇌ ADP + 4-Amino-2-methyl-5-diphosphomethylpyrimidine  (cytosol)
   Genes: 1598_._311_._peg_._1315 or 1598_._311_._peg_._327

6. 2-methyl-4-amino-5-hydroxymethylpyrimidine-diphosphate:4-methyl-5-(2-phosphoethyl)-thiazole 2-methyl-4-aminopyridine-5-methenyltransferase (rxn02305_c), EC 2.5.1.3
   4-Methyl-5--2-phosphoethyl-thiazole + 4-Amino-2-methyl-5-diphosphomethylpyrimidine ⇌ PPi + Thiamine phosphate  (cytosol)
   Genes: 1598_._311_._peg_._328

7. ATP:4-methyl-5-(2-hydroxyethyl)-thiazole 2-phosphotransferase (rxn03075_c), EC 2.7.1.50
   ATP + 4-Methyl-5--2-hydroxyethyl-thiazole ⇌ ADP + H+ + 4-Methyl-5--2-phosphoethyl-thiazole  (cytosol)
   Genes: 1598_._311_._peg_._326

8. 1-Deoxy-D-xylulose-5-phosphate pyruvate-lyase (carboxylating) (rxn03909_c), EC 2.2.1.7
   Pyruvate + H+ + Glyceraldehyde3-phosphate → CO2 + 1-deoxy-D-xylulose5-phosphate  (cytosol)
   Genes: 1598_._311_._peg_._1458

Genes: 1598_._311_._peg_._328, 1598_._311_._peg_._1315, 1598_._311_._peg_._327, 1598_._311_._peg_._1350, 1598_._311_._peg_._1091, 1598_._311_._peg_._1458, 1598_._311_._peg_._326, 1598_._311_._peg_._1859